One subsystem of SRR9274651.asm1 (Gibbons-Lab/2021_microbiome_course_data), a genome-scale metabolic model of an organism or community that the file does not name: 5 reactions and 3 genes.
The model file names no subsystems; reactions are grouped by the subsystem or pathway that their identifiers have in BiGG, VMH, KEGG or MetaCyc, so a group may be only a fragment of its pathway.

- Formaldehyde + H2O + NAD+ => Formate + 2 H+ + NADH in the cytosol. Aldehyde dehydrogenase  formaldehyde  NAD (EC 1.2.1.46), encoded by k141_7_74.
- ATP + CoA + Formate <=> AMP + Formyl-CoA(4-) + Diphosphate in the cytosol. FORMCOAL, no gene assigned.
- Formyl-CoA(4-) + H2O => CoA + Formate + H+ in the cytosol. Formyl coa hydrolase (EC 3.1.2.10), encoded by k141_11_282.
- Carboxymycobactin T (R=8 carbon, final carbon is carboxyl group) [cytosol] + Iron (Fe3+) [extracellular space] => Iron(III) chelated carboxymycobactin T (R=8 carbon, final carbon is carboxyl group) [cytosol]. CMCBTFL, encoded by k141_1_226.
- Iron(III) chelated carboxymycobactin T (R=8 carbon, final carbon is carboxyl group) => Carboxymycobactin T (R=8 carbon, final carbon is carboxyl group) + Iron (Fe3+) + H+ in the cytosol. CMCBTFU, encoded by k141_1_226.

Subsystem: Redox Metabolism